One subsystem of AGORA2 Staphylococcus epidermidis NIHLM049, a genome-scale metabolic model of Staphylococcus epidermidis NIHLM049, version 2.01: 7 reactions and 14 genes.

reaction | equation | compartment | EC | gene rule | PMID
3, 4-Dihydroxyphenylethyleneglycol:NAD+ Oxidoreductase | 3,4-Dihydroxymandelaldehyde + H+ + NADH <-> 3,4-Dihydroxyphenylethyleneglycol + NAD+ | cytosol | 1.1.1.1 | HMPREF9987_RS08780 or WP_000857159.1 or HMPREF9987_RS08105 or WP_002484496.1 or HMPREF9987_RS00080 | -
2-oxo-hept-3-ene-1,7-dioate hydratase | 2-Oxohept-3-ene-1,7-dioate + H2O -> 2,4-Dihydroxyhept-2-enedioate | cytosol | 4.2.1.- | HMPREF9987_RS11585 | -
prephenate dehydrogenase | NAD+ + Prephenate -> 3-(4-hydroxyphenyl)pyruvate + CO2 + NADH | cytosol | 1.3.1.12 | 979207.3.1270_15.peg | -
4-Hydroxyphenylpyruvate:oxygen oxidoreductase (decarboxylating) | 2 3-(4-hydroxyphenyl)pyruvate + O2 -> 2 4-hydroxyphenylacetate + 2 CO2 | cytosol | - | EQW00_RS02175 [WP_001832342.1] | -
Tyrosine Transaminase | 2-Oxoglutarate + L-tyrosine <-> 3-(4-hydroxyphenyl)pyruvate + L-glutamate | cytosol | 2.6.1.1, 2.6.1.5, 2.6.1.57, 2.6.1.9 | 979207.3.185_21.peg | -
PrephenateNADP+ oxidoreductase(decarboxylating) | NADP+ + Prephenate -> 3-(4-hydroxyphenyl)pyruvate + CO2 + NADPH | cytosol | 1.3.1.13 | EQW00_RS07430 [WP_001831297.1] or HMPREF9987_RS05260 | -
ATP:[protein]-L-tyrosine O-phosphotransferase (receptor-type) | ATP + H+ + Protein tyrosine <-> Protein Tyrosine Phosphate + ADP | cytosol | - | WP_002497718.1 or WP_002440376.1 or EQW00_RS07650 [WP_002456544.1] | -

Genes: HMPREF9987_RS08780, WP_000857159.1, HMPREF9987_RS08105, WP_002484496.1, HMPREF9987_RS00080, EQW00_RS02175, HMPREF9987_RS11585, 979207.3.1270_15.peg, EQW00_RS07430, HMPREF9987_RS05260, WP_002497718.1, WP_002440376.1, EQW00_RS07650, 979207.3.185_21.peg

Subsystem: Tyrosine metabolism